Cardiolipin Biosynthesis CL(18:1(9Z)/18:1(11Z)/18:1(11Z)/22:1(13Z)) (SMP0099392, PW100415)

Organism: Drosophila melanogaster
Category: Metabolite Pathway / Metabolic

Description:
Cardiolipin (CL) is an important component of the inner mitochondrial membrane where it constitutes about 20% of the total lipid composition. It is essential for the optimal function of numerous enzymes that are involved in mitochondrial energy metabolism (Wikipedia). Cardiolipin biosynthesis occurs mainly in the mitochondria, but there also exists an alternative synthesis route for CDP-diacylglycerol that takes place in the endoplasmic reticulum. This second route may supplement this pathway. All membrane-localized enzymes are coloured dark green in the image. First, dihydroxyacetone phosphate (or glycerone phosphate) from glycolysis is used by the cytosolic enzyme glycerol-3-phosphate dehydrogenase [NAD(+)] to synthesize sn-glycerol 3-phosphate. Second, the mitochondrial outer membrane enzyme glycerol-3-phosphate acyltransferase esterifies an acyl-group to the sn-1 position of sn-glycerol 3-phosphate to form 1-acyl-sn-glycerol 3-phosphate (lysophosphatidic acid or LPA). Third, the enzyme 1-acyl-sn-glycerol-3-phosphate acyltransferase converts LPA into phosphatidic acid (PA or 1,2-diacyl-sn-glycerol 3-phosphate) by esterifying an acyl-group to the sn-2 position of the glycerol backbone. PA is then transferred to the inner mitochondrial membrane to continue cardiolipin synthesis. Fourth, magnesium-dependent phosphatidate cytidylyltransferase catalyzes the conversion of PA into CDP-diacylglycerol. Fifth, CDP-diacylglycerol--glycerol-3-phosphate 3-phosphatidyltransferase synthesizes phosphatidylglycerophosphate (PGP). Sixth, phosphatidylglycerophosphatase and protein-tyrosine phosphatase dephosphorylates PGP to form phosphatidylglycerol (PG). Last, cardiolipin synthase catalyzes the synthesis of cardiolipin by transferring a phosphatidyl group from a second CDP-diacylglycerol to PG. It requires a divalent metal cation cofactor.

Reactions:
1. NADH + Dihydroxyacetone phosphate + Hydrogen Ion => NAD + Glycerol 3-phosphate; enzyme: Glycerol-3-phosphate dehydrogenase [NAD(+)], cytoplasmic (Gpdh)
2. Oleoyl-CoA + Glycerol 3-phosphate => Coenzyme A + LPA(18:1(9Z)/0:0); enzyme: BcDNA.GH07066 (mino)
3. LPA(18:1(9Z)/0:0) + cis-Vaccenoyl-CoA => Coenzyme A + PA(18:1(9Z)/18:1(11Z)); enzyme: 1-acyl-sn-glycerol-3-phosphate acyltransferase (Agpat1)
4. Transport: PA(18:1(9Z)/18:1(11Z)) [Mitochondrial Outer Membrane] => PA(18:1(9Z)/18:1(11Z)) [Mitochondrial Inner Membrane]
5. Cytidine triphosphate + PA(18:1(9Z)/18:1(11Z)) => CDP-DG(18:1(9Z)/18:1(11Z)) + Pyrophosphate; enzyme: Phosphatidate cytidylyltransferase (CdsA-RA); EC 2.7.7.41
6. CDP-DG(18:1(9Z)/18:1(11Z)) + Glycerol 3-phosphate => Cytidine monophosphate + PGP(18:1(9Z)/18:1(11Z)); enzyme: CDP-diacylglycerol--glycerol-3-phosphate 3-phosphatidyltransferase (PL D); EC 2.7.8.5
7. Water + PGP(18:1(9Z)/18:1(11Z)) => PG(18:1(9Z)/18:1(11Z)) + Phosphate; enzyme: Phosphatidylglycerophosphatase and protein-tyrosine phosphatase 1 (PTPMT1)
8. PG(18:1(9Z)/18:1(11Z)) + CDP-DG(18:1(11Z)/22:1(13Z)) => Cytidine monophosphate + CL(18:1(9Z)/18:1(11Z)/18:1(11Z)/22:1(13Z)); enzyme: Probable cardiolipin synthase (CMP-forming) (CLS)

Linked pathways:
Glycolysis via Dihydroxyacetone phosphate

Proteins:
Phosphatidate cytidylyltransferase (CdsA-RA, B6IDT4); BcDNA.GH07066 (mino, Q9Y137); 1-acyl-sn-glycerol-3-phosphate acyltransferase (Agpat1, Q9VYJ4); Glycerol-3-phosphate dehydrogenase [NAD(+)], cytoplasmic (Gpdh, Q9VML0); CDP-diacylglycerol--glycerol-3-phosphate 3-phosphatidyltransferase (PL D, Q9VE36); Phosphatidylglycerophosphatase and protein-tyrosine phosphatase 1 (PTPMT1, Q9VCI6); Probable cardiolipin synthase (CMP-forming) (CLS, Q9VBN4)

Metabolites:
CDP-DG(18:1(11Z)/22:1(13Z)); CDP-DG(18:1(9Z)/18:1(11Z)); CL(18:1(9Z)/18:1(11Z)/18:1(11Z)/22:1(13Z)); Coenzyme A; Cytidine monophosphate; Cytidine triphosphate; Dihydroxyacetone phosphate; Glycerol 3-phosphate; Hydrogen Ion; LPA(18:1(9Z)/0:0); NAD; NADH; Oleoyl-CoA; PA(18:1(9Z)/18:1(11Z)); PG(18:1(9Z)/18:1(11Z)); PGP(18:1(9Z)/18:1(11Z)); Phosphate; Pyrophosphate; Water; cis-Vaccenoyl-CoA

References:
PMID 21676256, PMID 22409430, PMID 21985965, PMID 10731132, PMID 12537568, PMID 12537572